Transport, Mitochondrial in an organism or community that the file does not name
Subsystem of Empty model structure (qLSLab/integrate), a genome-scale metabolic model of an organism or community that the file does not name. It holds 35 reactions and 19 genes.
The model file names no subsystems; reactions are grouped by the subsystem or pathway that their identifiers have in BiGG, VMH, KEGG or MetaCyc, so a group may be only a fragment of its pathway.

1. ANT (ATPtm), EC 2.7.4.6
   ADPc [cytosol] + ATPm [mitochondrium] -> ADPm [mitochondrium] + ATPc [cytosol]
   Genes: G_ENSG00000005022 [HGNC:10991] or G_ENSG00000151729 [HGNC:10990] or G_ENSG00000169100 [HGNC:10992]

2. TransportCO2 (CO2tm)
   CO2c [cytosol] <-> CO2m [mitochondrium]

3. TransportO2 (O2tm)
   O2c [cytosol] -> O2m [mitochondrium]

4. GNT (r0801)
   GDPc [cytosol] + GTPm [mitochondrium] <-> GDPm [mitochondrium] + GTPc [cytosol]
   Genes: G_ENSG00000169100 [HGNC:10992]

5. AQP8 (H2Otm)
   H2Oc [cytosol] <-> H2Om [mitochondrium]
   Genes: G_ENSG00000103375 [HGNC:642]

6. TransportNH3 (NH4tm)
   NH3c [cytosol] <-> NH3m [mitochondrium]

7. TransportGLU5SA (GLU5SAtmc)
   Lglu5semialdehydem [mitochondrium] <-> Lglu5semialdehydec [cytosol]

8. TransportHMGCoA (HMGCOAtm)
   HMGCoAm [mitochondrium] <-> HMGCoAc [cytosol]

9. TransportIle (ILEtmi)
   isoleucinec [cytosol] -> isoleucinem [mitochondrium]

10. TransportLeu (LEUt5m)
   leucinec [cytosol] -> leucinem [mitochondrium]

11. TransportVal (VALt5m)
   valinec [cytosol] -> valinem [mitochondrium]

12. TransportSer (r1435)
   serinec [cytosol] -> serinem [mitochondrium]

13. TransportGly (GLYtm)
   glycinec [cytosol] <-> glycinem [mitochondrium]

14. mlthf Transport (MLTHFtm)
   5_10methyleneTHFc [cytosol] <-> 5_10methyleneTHFm [mitochondrium]

15. Transport_folate (r0962)
   folatec [cytosol] -> folatem [mitochondrium]
   Genes: G_ENSG00000164933 [HGNC:29683]

16. TransportFormate (FORtm)
   formatem [mitochondrium] <-> formatec [cytosol]

17. FumSucAntiporter (SUCFUMtm)
   fumaratec [cytosol] + succinatem [mitochondrium] <-> fumaratem [mitochondrium] + succinatec [cytosol]
   Genes: G_ENSG00000183048 [HGNC:10980]

18. SLC25A10 (FUMtm)
   fumaratec [cytosol] + Pim [mitochondrium] <-> fumaratem [mitochondrium] + Pic [cytosol]
   Genes: G_ENSG00000183048 [HGNC:10980]

19. TrasportGSH (r0885)
   GSHc [cytosol] + Pim [mitochondrium] <-> GSHm [mitochondrium] + Pic [cytosol]
   Genes: G_ENSG00000183048 [HGNC:10980]

20. SLC25A2 (r2420)
   Hc [cytosol] + Pic [cytosol] -> Hm [mitochondrium] + Pim [mitochondrium]
   Genes: G_ENSG00000075415 [HGNC:10989]

21. MPC (PYRt2m)
   Hc [cytosol] + pyruvatec [cytosol] <-> Hm [mitochondrium] + pyruvatem [mitochondrium]
   Genes: G_ENSG00000060762 [HGNC:21606] or G_ENSG00000143158 [HGNC:24515] or G_ENSG00000155380 [HGNC:10922]

22. SLC25A1 (HMR_4964)
   citratem [mitochondrium] + Hm [mitochondrium] + malatec [cytosol] <-> citratec [cytosol] + Hc [cytosol] + malatem [mitochondrium]
   Genes: G_ENSG00000100075 [HGNC:10979]

23. GluCarrier (GLUt2m)
   glutamatec [cytosol] + Hc [cytosol] -> glutamatem [mitochondrium] + Hm [mitochondrium]
   Genes: G_ENSG00000177542 [HGNC:19954] or G_ENSG00000182902 [HGNC:10988]

24. TransportLys (LYStm)
   Hm [mitochondrium] + lysinec [cytosol] -> Hc [cytosol] + lysinem [mitochondrium]
   Genes: G_ENSG00000102743 [HGNC:10985] or G_ENSG00000120329 [HGNC:22921]

25. GLAST (ASPGLUm)
   aspartatem [mitochondrium] + glutamatec [cytosol] + Hc [cytosol] -> aspartatec [cytosol] + glutamatem [mitochondrium] + Hm [mitochondrium]
   Genes: G_ENSG00000004864 [HGNC:10983] or G_ENSG00000115840 [HGNC:10982]

26. Transport3SALA (3SALAASPm)
   3sulfinoalaninec [cytosol] + aspartatem [mitochondrium] <-> 3sulfinoalaninem [mitochondrium] + aspartatec [cytosol]
   Genes: G_ENSG00000004864 [HGNC:10983] or G_ENSG00000115840 [HGNC:10982]

27. ORNT (ORNt4m)
   citrullinem [mitochondrium] + Hc [cytosol] + ornithinec [cytosol] -> citrullinec [cytosol] + Hm [mitochondrium] + ornithinem [mitochondrium]
   Genes: G_ENSG00000102743 [HGNC:10985] or G_ENSG00000120329 [HGNC:22921]

28. Transport3mop (3MOPt2im)
   3mopc [cytosol] + Hc [cytosol] -> 3mopm [mitochondrium] + Hm [mitochondrium]

29. Transport4mop (4MOPt2im)
   4mopc [cytosol] + Hc [cytosol] -> 4mopm [mitochondrium] + Hm [mitochondrium]

30. Transport3mob (3MOBt2im)
   3mobc [cytosol] + Hc [cytosol] -> 3mobm [mitochondrium] + Hm [mitochondrium]

31. SLC25A11 (AKGMALtm)
   AKGc [cytosol] + malatem [mitochondrium] <-> AKGm [mitochondrium] + malatec [cytosol]
   Genes: G_ENSG00000108528 [HGNC:10981] or G_ENSG00000183048 [HGNC:10980]

32. translocase (CARN160t_m)
   carnitinem [mitochondrium] + palmitoyl_carnitinec [cytosol] <-> carnitinec [cytosol] + palmitoyl_carnitinem [mitochondrium]
   Genes: G_ENSG00000178537 [HGNC:1421]

33. TransportPropCoA (PPCOAtm)
   propCoAc [cytosol] -> propCoAm [mitochondrium]

34. Transport_glycerol3P (GLYC3Ptm)
   glycerol3Pc [cytosol] -> glycerol3Pm [mitochondrium]

35. Transport_DHAP (DHAPtm)
   DHAPm [mitochondrium] -> DHAPc [cytosol]